A KEGG organism pathway
Organism: Hungateiclostridiaceae bacterium KB18 (Prokaryotes > Bacteria > Clostridia > unclassified Oscillospiraceae) (part 1 of 2)
Genes are placed on KEGG's reference pathway by orthology. The organism may not use every step.

[Reaction sequence 1]
1) Pyruvate <=> (S)-2-Acetolactate. (S)-2-Acetolactate + CO2 <=> 2 Pyruvate (R00226, EC 2.2.1.6). Catalysed by acetolactate synthase I/II/III large subunit: A4V00_04395, A4V00_18180; acetolactate synthase I/III small subunit: A4V00_04400, A4V00_18185.
2) (S)-2-Acetolactate <=> 3-Hydroxy-3-methyl-2-oxobutanoic acid (R05071, EC 1.1.1.86). Catalysed by ketol-acid reductoisomerase: A4V00_04410.
3) 3-Hydroxy-3-methyl-2-oxobutanoic acid <=> (R)-2,3-Dihydroxy-3-methylbutanoate. (R)-2,3-Dihydroxy-3-methylbutanoate + NADP+ <=> 3-Hydroxy-3-methyl-2-oxobutanoic acid + NADPH + H+ (R04440, EC 1.1.1.86). Catalysed by ketol-acid reductoisomerase: A4V00_04410.
Alternative to steps 2-3: (S)-2-Acetolactate => (R)-2,3-Dihydroxy-3-methylbutanoate. (R)-2,3-Dihydroxy-3-methylbutanoate + NADP+ <=> (S)-2-Acetolactate + NADPH + H+ (R04439, EC 1.1.1.86). Catalysed by ketol-acid reductoisomerase: A4V00_04410.
4) (R)-2,3-Dihydroxy-3-methylbutanoate <=> 3-Methyl-2-oxobutanoic acid. (R)-2,3-Dihydroxy-3-methylbutanoate <=> 3-Methyl-2-oxobutanoic acid + H2O (R04441, EC 4.2.1.9). Catalysed by dihydroxy-acid dehydratase: A4V00_04425, A4V00_06885.
5) 3-Methyl-2-oxobutanoic acid <=> L-Valine. L-Valine + 2-Oxoglutarate <=> 3-Methyl-2-oxobutanoic acid + L-Glutamate (R01214, EC 2.6.1.42). Catalysed by branched-chain amino acid aminotransferase: A4V00_06390.
6) New starting compound: 2-Oxobutanoate <=> (S)-2-Aceto-2-hydroxybutanoate. Pyruvate + 2-Oxobutanoate <=> (S)-2-Aceto-2-hydroxybutanoate + CO2 (R08648, EC 2.2.1.6). Catalysed by acetolactate synthase I/II/III large subunit: A4V00_04395, A4V00_18180; acetolactate synthase I/III small subunit: A4V00_04400, A4V00_18185.
7) (S)-2-Aceto-2-hydroxybutanoate <=> (R)-3-Hydroxy-3-methyl-2-oxopentanoate (R05069, EC 1.1.1.86). Catalysed by ketol-acid reductoisomerase: A4V00_04410.
8) (R)-3-Hydroxy-3-methyl-2-oxopentanoate <=> (R)-2,3-Dihydroxy-3-methylpentanoate. (R)-2,3-Dihydroxy-3-methylpentanoate + NADP+ <=> (R)-3-Hydroxy-3-methyl-2-oxopentanoate + NADPH + H+ (R05068, EC 1.1.1.86). Catalysed by ketol-acid reductoisomerase: A4V00_04410.
9) (R)-2,3-Dihydroxy-3-methylpentanoate <=> (S)-3-Methyl-2-oxopentanoic acid. (R)-2,3-Dihydroxy-3-methylpentanoate <=> (S)-3-Methyl-2-oxopentanoic acid + H2O (R05070, EC 4.2.1.9). Catalysed by dihydroxy-acid dehydratase: A4V00_04425, A4V00_06885.
10) (S)-3-Methyl-2-oxopentanoic acid <=> L-Isoleucine. L-Isoleucine + 2-Oxoglutarate <=> (S)-3-Methyl-2-oxopentanoic acid + L-Glutamate (R02199, EC 2.6.1.42). Catalysed by branched-chain amino acid aminotransferase: A4V00_06390.

[Reaction sequence 2]
1) L-Aspartate <=> 4-Phospho-L-aspartate. ATP + L-Aspartate <=> ADP + 4-Phospho-L-aspartate (R00480, EC 2.7.2.4). Catalysed by aspartate kinase: A4V00_02630.
2) 4-Phospho-L-aspartate <=> L-Aspartate 4-semialdehyde. L-Aspartate 4-semialdehyde + Orthophosphate + NADP+ <=> 4-Phospho-L-aspartate + NADPH + H+ (R02291, EC 1.2.1.11). Catalysed by aspartate-semialdehyde dehydrogenase: A4V00_18015.
3) L-Aspartate 4-semialdehyde <=> (2S,4S)-4-Hydroxy-2,3,4,5-tetrahydrodipicolinate. L-Aspartate 4-semialdehyde + Pyruvate <=> (2S,4S)-4-Hydroxy-2,3,4,5-tetrahydrodipicolinate + H2O (R10147, EC 4.3.3.7). Catalysed by 4-hydroxy-tetrahydrodipicolinate synthase: A4V00_01000, A4V00_18010.
4) (2S,4S)-4-Hydroxy-2,3,4,5-tetrahydrodipicolinate <=> 2,3,4,5-Tetrahydrodipicolinate. 2,3,4,5-Tetrahydrodipicolinate + NAD+ + H2O <=> (2S,4S)-4-Hydroxy-2,3,4,5-tetrahydrodipicolinate + NADH + H+ (R04198, EC 1.17.1.8). Catalysed by 4-hydroxy-tetrahydrodipicolinate reductase: A4V00_18005. Alternatively: 2,3,4,5-Tetrahydrodipicolinate + NADP+ + H2O <=> (2S,4S)-4-Hydroxy-2,3,4,5-tetrahydrodipicolinate + NADPH + H+ (R04199, EC 1.17.1.8). Catalysed by 4-hydroxy-tetrahydrodipicolinate reductase: A4V00_18005.
5) 2,3,4,5-Tetrahydrodipicolinate <=> LL-2,6-Diaminoheptanedioate. LL-2,6-Diaminoheptanedioate + 2-Oxoglutarate <=> 2,3,4,5-Tetrahydrodipicolinate + L-Glutamate + H2O (R07613, EC 2.6.1.83). Catalysed by LL-diaminopimelate aminotransferase: A4V00_15125.
6) LL-2,6-Diaminoheptanedioate <=> meso-2,6-Diaminoheptanedioate (R02735, EC 5.1.1.7). Catalysed by diaminopimelate epimerase: A4V00_15110.
7) meso-2,6-Diaminoheptanedioate <=> L-Lysine. meso-2,6-Diaminoheptanedioate <=> L-Lysine + CO2 (R00451, EC 4.1.1.20). Catalysed by diaminopimelate decarboxylase: A4V00_00090.

[Reaction sequence 3]
1) L-Aspartate <=> 4-Phospho-L-aspartate. Reaction R00480 (A4V00_02630), as in step 1 of reaction sequence 2.
2) 4-Phospho-L-aspartate <=> L-Aspartate 4-semialdehyde. Reaction R02291 (A4V00_18015), as in step 2 of reaction sequence 2.
3) L-Aspartate 4-semialdehyde <=> L-Homoserine. L-Homoserine + NAD+ <=> L-Aspartate 4-semialdehyde + NADH + H+ (R01773, EC 1.1.1.3). Catalysed by homoserine dehydrogenase: A4V00_02640. Alternatively: L-Homoserine + NADP+ <=> L-Aspartate 4-semialdehyde + NADPH + H+ (R01775, EC 1.1.1.3). Catalysed by homoserine dehydrogenase: A4V00_02640.
4) L-Homoserine <=> O-Phospho-L-homoserine. ATP + L-Homoserine <=> ADP + O-Phospho-L-homoserine (R01771, EC 2.7.1.39). Catalysed by homoserine kinase: A4V00_02635.
5) O-Phospho-L-homoserine <=> L-Threonine. O-Phospho-L-homoserine + H2O <=> L-Threonine + Orthophosphate (R01466, EC 4.2.3.1). Catalysed by threonine synthase: A4V00_00055.

[Reaction sequence 4]
1) 3-Methyl-2-oxobutanoic acid + Acetyl-CoA <=> alpha-Isopropylmalate. alpha-Isopropylmalate + CoA <=> Acetyl-CoA + 3-Methyl-2-oxobutanoic acid + H2O (R01213, EC 2.3.3.13). Catalysed by 2-isopropylmalate synthase: A4V00_07360.
2) alpha-Isopropylmalate <=> (2R,3S)-3-Isopropylmalate. alpha-Isopropylmalate <=> 2-Isopropylmaleate + H2O (R03968, EC 4.2.1.33). Catalysed by 3-isopropylmalate/(R)-2-methylmalate dehydratase large subunit: A4V00_11975; 3-isopropylmalate/(R)-2-methylmalate dehydratase small subunit: A4V00_11955. Then: (2R,3S)-3-Isopropylmalate <=> 2-Isopropylmaleate + H2O (R04001, EC 4.2.1.33). Catalysed by 3-isopropylmalate/(R)-2-methylmalate dehydratase large subunit: A4V00_11975; 3-isopropylmalate/(R)-2-methylmalate dehydratase small subunit: A4V00_11955.
3) (2R,3S)-3-Isopropylmalate => 4-Methyl-2-oxopentanoate. (2R,3S)-3-Isopropylmalate + NAD+ <=> (2S)-2-Isopropyl-3-oxosuccinate + NADH + H+ (R04426, EC 1.1.1.85). Catalysed by 3-isopropylmalate dehydrogenase: A4V00_11800. Then: 4-Methyl-2-oxopentanoate + CO2 <=> (2S)-2-Isopropyl-3-oxosuccinate (R01652). Non-enzymatic.

[Reaction sequence 5]
1) L-Serine <=> O-Acetyl-L-serine. L-Serine + Acetyl-CoA <=> O-Acetyl-L-serine + CoA (R00586, EC 2.3.1.30). Catalysed by serine O-acetyltransferase: A4V00_12200.
2) O-Acetyl-L-serine + Hydrogen sulfide <=> L-Cysteine. O-Acetyl-L-serine + Hydrogen sulfide <=> L-Cysteine + Acetate (R00897, EC 2.5.1.47). Catalysed by cysteine synthase: A4V00_08270.

[Reaction sequence 6 (genes listed for only part of it)]
1) 5-Phospho-alpha-D-ribose 1-diphosphate <=> 1-(5-Phospho-D-ribosyl)-ATP. 1-(5-Phospho-D-ribosyl)-ATP + Diphosphate <=> ATP + 5-Phospho-alpha-D-ribose 1-diphosphate (R01071, EC 2.4.2.17). Catalysed by ATP phosphoribosyltransferase: A4V00_16705; ATP phosphoribosyltransferase regulatory subunit: A4V00_16700.
2) 1-(5-Phospho-D-ribosyl)-ATP <=> Phosphoribosyl-AMP. 1-(5-Phospho-D-ribosyl)-ATP + H2O <=> Phosphoribosyl-AMP + Diphosphate (R04035, EC 3.6.1.31). Catalysed by phosphoribosyl-ATP pyrophosphohydrolase: A4V00_16740.
3) Phosphoribosyl-AMP <=> 5-(5-Phospho-D-ribosylaminoformimino)-1-(5-phosphoribosyl)-imidazole-4-carboxamide. Reaction R04037. No gene is listed for this step.
4) 5-(5-Phospho-D-ribosylaminoformimino)-1-(5-phosphoribosyl)-imidazole-4-carboxamide <=> N-(5'-Phospho-D-1'-ribulosylformimino)-5-amino-1-(5''-phospho-D-ribosyl)-4-imidazolecarboxamide. Reaction R04640. No gene is listed for this step.
5) N-(5'-Phospho-D-1'-ribulosylformimino)-5-amino-1-(5''-phospho-D-ribosyl)-4-imidazolecarboxamide <=> D-erythro-1-(Imidazol-4-yl)glycerol 3-phosphate. N-(5'-Phospho-D-1'-ribulosylformimino)-5-amino-1-(5''-phospho-D-ribosyl)-4-imidazolecarboxamide + L-Glutamine <=> D-erythro-1-(Imidazol-4-yl)glycerol 3-phosphate + 1-(5'-Phosphoribosyl)-5-amino-4-imidazolecarboxamide + L-Glutamate (R04558, EC 4.3.2.10). Catalysed by imidazole glycerol-phosphate synthase subunit HisF: A4V00_05915; imidazole glycerol-phosphate synthase subunit HisH: A4V00_05920.
6) D-erythro-1-(Imidazol-4-yl)glycerol 3-phosphate <=> 3-(Imidazol-4-yl)-2-oxopropyl phosphate. D-erythro-1-(Imidazol-4-yl)glycerol 3-phosphate <=> 3-(Imidazol-4-yl)-2-oxopropyl phosphate + H2O (R03457, EC 4.2.1.19). Catalysed by imidazoleglycerol-phosphate dehydratase: hisB (A4V00_16725).
7) 3-(Imidazol-4-yl)-2-oxopropyl phosphate <=> L-Histidinol phosphate. L-Histidinol phosphate + 2-Oxoglutarate <=> 3-(Imidazol-4-yl)-2-oxopropyl phosphate + L-Glutamate (R03243, EC 2.6.1.9). Catalysed by histidinol-phosphate aminotransferase: A4V00_16720.
8) L-Histidinol phosphate <=> L-Histidinol. L-Histidinol phosphate + H2O <=> L-Histidinol + Orthophosphate (R03013, EC 3.1.3.15). Catalysed by histidinol-phosphatase (PHP family): A4V00_12760, A4V00_14180.
9) L-Histidinol <=> L-Histidinal. L-Histidinol + NAD+ <=> L-Histidinal + NADH + H+ (R03012, EC 1.1.1.23). Catalysed by histidinol dehydrogenase: A4V00_16710.
10) L-Histidinal <=> L-Histidine. L-Histidinal + H2O + NAD+ <=> L-Histidine + NADH + H+ (R01163, EC 1.1.1.23). Catalysed by histidinol dehydrogenase: A4V00_16710.

[Reaction sequence 7 (genes listed for only part of it)]
1) D-Glyceraldehyde 3-phosphate + Pyruvate <=> 1-Deoxy-D-xylulose 5-phosphate. Pyruvate + D-Glyceraldehyde 3-phosphate <=> 1-Deoxy-D-xylulose 5-phosphate + CO2 (R05636, EC 2.2.1.7). Catalysed by 1-deoxy-D-xylulose-5-phosphate synthase: A4V00_17960.
2) 1-Deoxy-D-xylulose 5-phosphate <=> 2-C-Methyl-D-erythritol 4-phosphate. 2-C-Methyl-D-erythritol 4-phosphate + NADP+ <=> 1-Deoxy-D-xylulose 5-phosphate + NADPH + H+ (R05688, EC 1.1.1.267). Catalysed by 1-deoxy-D-xylulose-5-phosphate reductoisomerase: A4V00_16665.
3) 2-C-Methyl-D-erythritol 4-phosphate <=> 4-(Cytidine 5'-diphospho)-2-C-methyl-D-erythritol. 2-C-Methyl-D-erythritol 4-phosphate + CTP <=> 4-(Cytidine 5'-diphospho)-2-C-methyl-D-erythritol + Diphosphate (R05633, EC 2.7.7.60). Catalysed by 2-C-methyl-D-erythritol 4-phosphate cytidylyltransferase: A4V00_01745; 2-C-methyl-D-erythritol 4-phosphate cytidylyltransferase / 2-C-methyl-D-erythritol 2,4-cyclodiphosphate synthase: A4V00_12725.
4) 4-(Cytidine 5'-diphospho)-2-C-methyl-D-erythritol <=> 2-Phospho-4-(cytidine 5'-diphospho)-2-C-methyl-D-erythritol. 4-(Cytidine 5'-diphospho)-2-C-methyl-D-erythritol + ATP <=> 2-Phospho-4-(cytidine 5'-diphospho)-2-C-methyl-D-erythritol + ADP (R05634, EC 2.7.1.148). Catalysed by 4-diphosphocytidyl-2-C-methyl-D-erythritol kinase: A4V00_12775.
5) 2-Phospho-4-(cytidine 5'-diphospho)-2-C-methyl-D-erythritol <=> 2-C-Methyl-D-erythritol 2,4-cyclodiphosphate. 2-Phospho-4-(cytidine 5'-diphospho)-2-C-methyl-D-erythritol <=> 2-C-Methyl-D-erythritol 2,4-cyclodiphosphate + CMP (R05637, EC 4.6.1.12). Catalysed by 2-C-methyl-D-erythritol 4-phosphate cytidylyltransferase / 2-C-methyl-D-erythritol 2,4-cyclodiphosphate synthase: A4V00_12725.
6) 2-C-Methyl-D-erythritol 2,4-cyclodiphosphate <=> 1-Hydroxy-2-methyl-2-butenyl 4-diphosphate. 2-C-Methyl-D-erythritol 2,4-cyclodiphosphate + 2 Reduced ferredoxin <=> 1-Hydroxy-2-methyl-2-butenyl 4-diphosphate + H2O + 2 Oxidized ferredoxin (R08689, EC 1.17.7.1). Catalysed by (E)-4-hydroxy-3-methylbut-2-enyl-diphosphate synthase: A4V00_16675. Alternatively: 1-Hydroxy-2-methyl-2-butenyl 4-diphosphate + H2O + Oxidized flavodoxin <=> 2-C-Methyl-D-erythritol 2,4-cyclodiphosphate + Reduced flavodoxin (R10859, EC 1.17.7.3). Catalysed by (E)-4-hydroxy-3-methylbut-2-enyl-diphosphate synthase: A4V00_16675.
7) 1-Hydroxy-2-methyl-2-butenyl 4-diphosphate <=> Isopentenyl diphosphate. Reaction R05884. No gene is listed for this step.
8) Isopentenyl diphosphate <=> Dimethylallyl diphosphate. Reaction R01123. No gene is listed for this step.

[Reaction sequence 8 (genes listed for only part of it)]
1) Phosphoenolpyruvate + D-Erythrose 4-phosphate <=> 2-Dehydro-3-deoxy-D-arabino-heptonate 7-phosphate. Phosphoenolpyruvate + D-Erythrose 4-phosphate + H2O <=> 2-Dehydro-3-deoxy-D-arabino-heptonate 7-phosphate + Orthophosphate (R01826, EC 2.5.1.54). Catalysed by 3-deoxy-7-phosphoheptulonate synthase: A4V00_09195; 3-deoxy-7-phosphoheptulonate synthase: A4V00_04480.
2) 2-Dehydro-3-deoxy-D-arabino-heptonate 7-phosphate <=> 3-Dehydroquinate. 2-Dehydro-3-deoxy-D-arabino-heptonate 7-phosphate <=> 3-Dehydroquinate + Orthophosphate (R03083, EC 4.2.3.4). Catalysed by 3-dehydroquinate synthase: A4V00_04470.
3) 3-Dehydroquinate <=> 3-Dehydroshikimate. 3-Dehydroquinate <=> 3-Dehydroshikimate + H2O (R03084, EC 4.2.1.10). Catalysed by 3-dehydroquinate dehydratase I: A4V00_14690.
4) 3-Dehydroshikimate <=> Shikimate. Reaction R02413. No gene is listed for this step.
5) Shikimate <=> Shikimate 3-phosphate. ATP + Shikimate <=> ADP + Shikimate 3-phosphate (R02412, EC 2.7.1.71). Catalysed by shikimate kinase: A4V00_04485.
6) Shikimate 3-phosphate <=> 5-O-(1-Carboxyvinyl)-3-phosphoshikimate. Phosphoenolpyruvate + Shikimate 3-phosphate <=> Orthophosphate + 5-O-(1-Carboxyvinyl)-3-phosphoshikimate (R03460, EC 2.5.1.19). Catalysed by 3-phosphoshikimate 1-carboxyvinyltransferase: A4V00_11115.
7) 5-O-(1-Carboxyvinyl)-3-phosphoshikimate <=> Chorismate. 5-O-(1-Carboxyvinyl)-3-phosphoshikimate <=> Chorismate + Orthophosphate (R01714, EC 4.2.3.5). Catalysed by chorismate synthase: A4V00_11120.

[Reaction sequence 9 (genes listed for only part of it)]
1) Ammonia <=> L-Glutamine. ATP + L-Glutamate + Ammonia <=> ADP + Orthophosphate + L-Glutamine (R00253, EC 6.3.1.2). Catalysed by glutamine synthetase: A4V00_15085, A4V00_15200, A4V00_15220.
2) L-Glutamine <=> Carbamoyl phosphate. 2 ATP + L-Glutamine + HCO3- + H2O <=> 2 ADP + Orthophosphate + L-Glutamate + Carbamoyl phosphate (R00575, EC 6.3.5.5). Catalysed by carbamoyl-phosphate synthase large subunit: A4V00_15095, A4V00_19865; carbamoyl-phosphate synthase small subunit: A4V00_15090.
3) Carbamoyl phosphate <=> L-Citrulline. Carbamoyl phosphate + L-Ornithine <=> Orthophosphate + L-Citrulline (R01398, EC 2.1.3.3). Catalysed by ornithine carbamoyltransferase: A4V00_00525.
4) L-Citrulline <=> N-(L-Arginino)succinate. ATP + L-Citrulline + L-Aspartate <=> AMP + Diphosphate + N-(L-Arginino)succinate (R01954, EC 6.3.4.5). Catalysed by argininosuccinate synthase: A4V00_00565.
5) N-(L-Arginino)succinate <=> L-Arginine. N-(L-Arginino)succinate <=> Fumarate + L-Arginine (R01086, EC 4.3.2.1). Catalysed by argininosuccinate lyase: A4V00_00555.
6) L-Arginine <=> CO2 + Ammonia. Reaction R13308. No gene is listed for this step.

[Reaction sequence 10 (genes listed for only part of it)]
1) D-Glucose 1-phosphate <=> ADP-glucose. ATP + D-Glucose 1-phosphate <=> Diphosphate + ADP-glucose (R00948, EC 2.7.7.27). Catalysed by glucose-1-phosphate adenylyltransferase: A4V00_01625, A4V00_01630.
2) ADP-glucose <=> Amylose. ADP-glucose + Amylose <=> ADP + Amylose (R02421, EC 2.4.1.21). Catalysed by starch synthase: A4V00_01620.
3) Amylose <=> Starch (R02110, EC 2.4.1.18). Catalysed by 1,4-alpha-glucan branching enzyme: A4V00_01635.
4) Starch <=> Maltodextrin. Starch + n H2O <=> (n+1) Maltodextrin (R11261, EC 3.2.1.68). Catalysed by isoamylase: A4V00_15060.
5) Maltodextrin <=> 1-alpha-D-[(1->4)-alpha-D-Glucosyl](n-1)-alpha-D-glucopyranoside. Reaction R01824. No gene is listed for this step.
6) 1-alpha-D-[(1->4)-alpha-D-Glucosyl](n-1)-alpha-D-glucopyranoside <=> alpha,alpha-Trehalose. Reaction R11256. No gene is listed for this step.

[Reaction sequence 11]
1) Dimethylallyl diphosphate + Isopentenyl diphosphate <=> Geranyl diphosphate. Dimethylallyl diphosphate + Isopentenyl diphosphate <=> Diphosphate + Geranyl diphosphate (R01658, EC 2.5.1.1). Catalysed by geranylgeranyl diphosphate synthase, type II: A4V00_04365.
2) Geranyl diphosphate + Isopentenyl diphosphate <=> trans,trans-Farnesyl diphosphate. Geranyl diphosphate + Isopentenyl diphosphate <=> Diphosphate + trans,trans-Farnesyl diphosphate (R02003, EC 2.5.1.10). Catalysed by geranylgeranyl diphosphate synthase, type II: A4V00_04365.
3) trans,trans-Farnesyl diphosphate + Isopentenyl diphosphate <=> Geranylgeranyl diphosphate. trans,trans-Farnesyl diphosphate + Isopentenyl diphosphate <=> Diphosphate + Geranylgeranyl diphosphate (R02061, EC 2.5.1.29). Catalysed by geranylgeranyl diphosphate synthase, type II: A4V00_04365.

[Reaction sequence 12 (genes listed for only part of it)]
1) D-Glucose 1-phosphate <=> dTDP-glucose. dTTP + D-Glucose 1-phosphate <=> Diphosphate + dTDP-glucose (R02328, EC 2.7.7.24). Catalysed by glucose-1-phosphate thymidylyltransferase: A4V00_01730.
2) dTDP-glucose <=> dTDP-4-oxo-6-deoxy-D-glucose. dTDP-glucose <=> dTDP-4-oxo-6-deoxy-D-glucose + H2O (R06513, EC 4.2.1.46). Catalysed by dTDP-glucose 4,6-dehydratase: A4V00_01715.
3) dTDP-4-oxo-6-deoxy-D-glucose <=> dTDP-4-dehydro-beta-L-rhamnose. Reaction R06514. No gene is listed for this step.
4) dTDP-4-dehydro-beta-L-rhamnose <=> dTDP-L-rhamnose. Reaction R02777. No gene is listed for this step.

[Further reactions]
L-Glutamate <=> L-Glutamyl-tRNA(Glu). tRNA(Glu) + L-Glutamate + ATP <=> L-Glutamyl-tRNA(Glu) + Diphosphate + AMP (R05578, EC 6.1.1.17). Catalysed by glutamyl-tRNA synthetase: A4V00_00455, A4V00_07460.
Uroporphyrinogen III <=> Coproporphyrinogen III. Uroporphyrinogen III <=> Coproporphyrinogen III + 4 CO2 (R03197, EC 4.1.1.37). Catalysed by uroporphyrinogen decarboxylase: A4V00_01805.
2-Phosphoglycolate <=> Glycolate. 2-Phosphoglycolate + H2O <=> Glycolate + Orthophosphate (R01334, EC 3.1.3.18). Catalysed by phosphoglycolate phosphatase: A4V00_06120, A4V00_09700, A4V00_10210, A4V00_10455.
Glyoxylate + L-Glutamate <=> 2-Oxoglutarate + Glycine. Glycine + 2-Oxoglutarate <=> Glyoxylate + L-Glutamate (R00372, EC 2.6.1.-). Catalysed by 2-aminoadipate transaminase: A4V00_09795.
Glycine <=> L-Serine. 5,10-Methylenetetrahydrofolate + Glycine + H2O <=> Tetrahydrofolate + L-Serine (R00945, EC 2.1.2.1). Catalysed by glycine hydroxymethyltransferase: glyA (A4V00_04320).
Hydroxypyruvate <=> D-Glycerate. D-Glycerate + NAD+ <=> Hydroxypyruvate + NADH + H+ (R01388, EC 1.1.1.29). Catalysed by glycerate dehydrogenase: A4V00_00880.
Riboflavin <=> FMN. ATP + Riboflavin <=> ADP + FMN (R00549, EC 2.7.1.26). Catalysed by riboflavin kinase / FMN adenylyltransferase: A4V00_09855.
FMN <=> FAD. ATP + FMN <=> Diphosphate + FAD (R00161, EC 2.7.7.2). Catalysed by riboflavin kinase / FMN adenylyltransferase: A4V00_09855.
D-Fructose 6-phosphate <=> D-Mannose 6-phosphate. D-Mannose 6-phosphate <=> D-Fructose 6-phosphate (R00772, EC 5.3.1.8). Catalysed by mannose-6-phosphate isomerase: A4V00_07010.
Anthraniloyl-CoA <=> 2-Methylquinolin-4-ol. Anthraniloyl-CoA + 2 Malonyl-CoA <=> 2-Methylquinolin-4-ol + 3 CO2 + 3 CoA (R12049, EC 2.3.1.-). Catalysed by acyl carrier protein: A4V00_04495, A4V00_04890.
Indoleglycerol phosphate <=> Indole. Indoleglycerol phosphate <=> Indole + D-Glyceraldehyde 3-phosphate (R02340, EC 4.2.1.20). Catalysed by tryptophan synthase beta chain: A4V00_06185.
L-Methionine <=> S-Adenosyl-L-methionine. Orthophosphate + Diphosphate + S-Adenosyl-L-methionine <=> ATP + L-Methionine + H2O (R00177, EC 2.5.1.6). Catalysed by S-adenosylmethionine synthetase: A4V00_17000.
Acetyl-CoA + Oxaloacetate <=> Citrate. Citrate + CoA <=> Acetyl-CoA + H2O + Oxaloacetate (R00351, EC 2.3.3.1). Catalysed by citrate synthase: A4V00_07375, A4V00_14600.
Citrate <=> cis-Aconitate. Citrate <=> cis-Aconitate + H2O (R01325, EC 4.2.1.3). Catalysed by aconitate hydratase: A4V00_04025.
cis-Aconitate <=> Isocitrate. Isocitrate <=> cis-Aconitate + H2O (R01900, EC 4.2.1.3). Catalysed by aconitate hydratase: A4V00_04025.
Indoleglycerol phosphate <=> L-Tryptophan. L-Serine + Indoleglycerol phosphate <=> L-Tryptophan + D-Glyceraldehyde 3-phosphate + H2O (R02722, EC 4.2.1.20). Catalysed by tryptophan synthase beta chain: A4V00_06185.
2-Dehydropantoate <=> (R)-Pantoate. (R)-Pantoate + NADP+ <=> 2-Dehydropantoate + NADPH + H+ (R02472, EC 1.1.1.169). Catalysed by 2-dehydropantoate 2-reductase: A4V00_11165.
Chorismate <=> Prephenate (R01715, EC 5.4.99.5). Catalysed by chorismate mutase / prephenate dehydratase: A4V00_11125.
Prephenate <=> Phenylpyruvate. Prephenate <=> Phenylpyruvate + H2O + CO2 (R01373, EC 4.2.1.51). Catalysed by chorismate mutase / prephenate dehydratase: A4V00_11125.
Phenylpyruvate <=> L-Phenylalanine. L-Phenylalanine + 2-Oxoglutarate <=> Phenylpyruvate + L-Glutamate (R00694, EC 2.6.1.9). Catalysed by histidinol-phosphate aminotransferase: A4V00_16720.
L-Arogenate <=> L-Phenylalanine. L-Arogenate <=> L-Phenylalanine + H2O + CO2 (R00691, EC 4.2.1.51). Catalysed by chorismate mutase / prephenate dehydratase: A4V00_11125.
trans,trans-Farnesyl diphosphate <=> di-trans,poly-cis-Undecaprenyl diphosphate. trans,trans-Farnesyl diphosphate + 8 Isopentenyl diphosphate <=> di-trans,poly-cis-Undecaprenyl diphosphate + 8 Diphosphate (R06447, EC 2.5.1.31). Catalysed by undecaprenyl diphosphate synthase: A4V00_16650.
Acyl-carrier protein + Malonyl-CoA <=> Malonyl-[acyl-carrier protein]. Malonyl-CoA + Acyl-carrier protein <=> CoA + Malonyl-[acyl-carrier protein] (R01626, EC 2.3.1.39). Catalysed by [acyl-carrier-protein] S-malonyltransferase: A4V00_08735.
Acetyl-CoA <=> Malonyl-CoA. ATP + Acetyl-CoA + HCO3- <=> ADP + Orthophosphate + Malonyl-CoA (R00742, EC 6.4.1.2). Catalysed by acetyl-CoA carboxylase, biotin carboxylase subunit: A4V00_08760; acetyl-CoA carboxylase carboxyl transferase subunit alpha: A4V00_08770; acetyl-CoA carboxylase carboxyl transferase subunit beta: A4V00_08765; acetyl-CoA carboxylase biotin carboxyl carrier protein: A4V00_08750.

The pathway described above: Biosynthesis of secondary metabolites - Hungateiclostridiaceae bacterium KB18
KEGG pathway ruk01110
Class: Pathway map
